One subsystem of ModelinRefCondition_udpgal_c (bgoli/cbmpy-dev), a genome-scale metabolic model of an organism or community that the file does not name: 22 reactions.
The model file names no subsystems; reactions are grouped by the subsystem or pathway that their identifiers have in BiGG, VMH, KEGG or MetaCyc, so a group may be only a fragment of its pathway.

reaction | equation | compartment | EC | gene rule | PMID
Glucokinase | ATP + D-Glucose => ADP + H+ + D-Glucose 6-phosphate | cytosol | - | - | -
enolase | D-Glycerate 2-phosphate <=> H2O + Phosphoenolpyruvate | cytosol | 4.2.1.11 | - | -
pyruvate kinase | ADP + H+ + Phosphoenolpyruvate => ATP + Pyruvate | cytosol | 2.7.1.40 | - | -
pyruvate dehydrogenase | NAD+ + CoA + Pyruvate => NADH + CO2 + Acetyl-CoA | cytosol | 1.2.1, 1.2.1.51, 1.2.4.1 | - | -
phosphoenolpyruvate synthase | ATP + H2O + Pyruvate => 2 H+ + Phosphate + AMP + Phosphoenolpyruvate | cytosol | 2.7.9.2 | - | -
Pyruvate-ferredoxin oxidoreductase | CoA + Pyruvate + 2 Oxidized ferredoxin => H+ + CO2 + Acetyl-CoA + 2 Reduced ferredoxin | cytosol | 1.2.7.1, 1.2.7.11 | - | -
phosphoglycerate mutase | D-Glycerate 2-phosphate <=> 3-Phospho-D-glycerate | cytosol | 5.4.2.1, 5.4.2.11, 5.4.2.12 | - | -
phosphoglycerate kinase | ATP + 3-Phospho-D-glycerate <=> ADP + 3-Phospho-D-glyceroyl phosphate | cytosol | 2.7.2.3 | - | -
glyceraldehyde-3-phosphate dehydrogenase (NAD(P)+) (phosphorylating) | H+ + NADPH + 3-Phospho-D-glyceroyl phosphate => NADP+ + Phosphate + Glyceraldehyde 3-phosphate | cytosol | 1.2.1.13, 1.2.1.59 | - | -
triose-phosphate isomerase | Dihydroxyacetone phosphate <=> Glyceraldehyde 3-phosphate | cytosol | 5.3.1.1 | - | -
fructose-bisphosphate aldolase | D-Fructose 1,6-bisphosphate <=> Glyceraldehyde 3-phosphate + Dihydroxyacetone phosphate | cytosol | 4.1.2.13 | - | -
Diphosphoglyceromutase | 3-Phospho-D-glyceroyl phosphate <=> H+ + 2,3-Disphospho-D-glycerate | cytosol | 5.4.2.4 | - | -
hexokinase (D-glucose_ATP) | ATP + D-Glucose => ADP + D-Glucose 6-phosphate + H+ | cytosol | 2.7.1.1, 2.7.1.2 | - | -
Glucose-6-phosphate isomerase | D-Glucose 6-phosphate <=> D-Fructose 6-phosphate | cytosol | 5.3.1.9 | - | -
Phosphofructokinase | ATP + D-Fructose 6-phosphate => ADP + H+ + D-Fructose 1,6-bisphosphate | cytosol | 2.7.1.11 | - | -
fructose-bisphosphatase | H2O + D-Fructose 1,6-bisphosphate => Phosphate + D-Fructose 6-phosphate | cytosol | 3.1.3.11 | - | -
alcohol dehydrogenase (ethanol, NADP) | NADP+ + Ethanol <=> H+ + NADPH + Acetaldehyde | cytosol | 1.1.1.1, 1.1.1.184, 1.1.1.2 | - | -
glycogen phosphorylase | Phosphate + Glycogen => D-Glucose 1-phosphate | cytosol | - | - | -
glucose-1-phosphate adenylyltransferase | ATP + H+ + D-Glucose 1-phosphate => Diphosphate + ADPglucose | cytosol | 2.7.7.27 | - | -
glycogen synthase (ADPGlc) | ADPglucose => ADP + H+ + Glycogen | cytosol | 2.4.1.21 | - | -
1,4-alpha-glucan branching enzyme (glycogen -> bglycogen) | Glycogen => branching glycogen | cytosol | 2.4.1.18 | - | -
glycogen phosphorylase | Phosphate + branching glycogen => D-Glucose 1-phosphate | cytosol | 2.4.1.1 | - | -

Subsystem: Glycolysis / Gluconeogenesis